Cardiolipin Biosynthesis CL(a-13:0/i-20:0/18:2(9Z,11Z)/i-18:0) (SMP0047848, PW048754)

Organism: Homo sapiens
Category: Disease

Reactions
1. NADH + Dihydroxyacetone phosphate + Hydrogen Ion => NAD + Glycerol 3-phosphate; enzyme: Glycerol-3-phosphate dehydrogenase [NAD(+)], cytoplasmic (GPD1)
2. Anteisotridecanoyl-CoA + Glycerol 3-phosphate => Coenzyme A + LPA(a-13:0/0:0); enzyme: Glycerol-3-phosphate acyltransferase 1, mitochondrial (GPAM)
3. LPA(a-13:0/0:0) + Isoeicosanoyl-CoA => Coenzyme A + PA(a-13:0/i-20:0); enzyme: 1-acyl-sn-glycerol-3-phosphate acyltransferase epsilon (AGPAT5)
4. Cytidine triphosphate + PA(a-13:0/i-20:0) => CDP-DG(a-13:0/i-20:0) + Pyrophosphate; enzyme: Phosphatidate cytidylyltransferase 2 (CDS2); EC 2.7.7.41
5. CDP-DG(a-13:0/i-20:0) + Glycerol 3-phosphate => Cytidine monophosphate + PGP(a-13:0/i-20:0); enzyme: CDP-diacylglycerol--glycerol-3-phosphate 3-phosphatidyltransferase, mitochondrial (PGS1); EC 2.7.8.5
6. Water + PGP(a-13:0/i-20:0) => PG(a-13:0/i-20:0) + Phosphate; enzyme: Phosphatidylglycerophosphatase and protein-tyrosine phosphatase 1 (PTPMT1)
7. PG(a-13:0/i-20:0) + CDP-DG(18:2(9Z,11Z)/i-18:0) => Cytidine monophosphate + CL(a-13:0/i-20:0/18:2(9Z,11Z)/i-18:0); enzyme: Cardiolipin synthase (CRLS1)

Linked pathways
Glycolysis via Dihydroxyacetone phosphate

Proteins
Phosphatidate cytidylyltransferase 2 (CDS2, O95674); Cardiolipin synthase (CRLS1, Q9UJA2); CDP-diacylglycerol--glycerol-3-phosphate 3-phosphatidyltransferase, mitochondrial (PGS1, Q32NB8); Glycerol-3-phosphate acyltransferase 1, mitochondrial (GPAM, Q9HCL2); Glycerol-3-phosphate dehydrogenase [NAD(+)], cytoplasmic (GPD1, P21695); Phosphatidylglycerophosphatase and protein-tyrosine phosphatase 1 (PTPMT1, Q8WUK0); 1-acyl-sn-glycerol-3-phosphate acyltransferase epsilon (AGPAT5, Q9NUQ2)

Metabolites
Anteisotridecanoyl-CoA; CDP-DG(18:2(9Z,11Z)/i-18:0); CDP-DG(a-13:0/i-20:0); CL(a-13:0/i-20:0/18:2(9Z,11Z)/i-18:0); Coenzyme A; Cytidine monophosphate; Cytidine triphosphate; Dihydroxyacetone phosphate; Glycerol 3-phosphate; Hydrogen Ion; Isoeicosanoyl-CoA; LPA(a-13:0/0:0); NAD; NADH; PA(a-13:0/i-20:0); PG(a-13:0/i-20:0); PGP(a-13:0/i-20:0); Phosphate; Pyrophosphate; Water

Summary
Cardiolipin (CL) is an important component of the inner mitochondrial membrane where it constitutes about 20% of the total lipid composition. It is essential for the optimal function of numerous enzymes that are involved in mitochondrial energy metabolism. (Wikipedia) Cardiolipin biosynthesis occurs mainly in the mitochondria, but there also exists an alternative synthesis route for CDP-diacylglycerol that takes place in the endoplasmic reticulum. This second route may supplement this pathway. All membrane-localized enzymes are coloured dark green in the image. First, dihydroxyacetone phosphate (or glycerone phosphate) from glycolysis is used by the cytosolic enzyme glycerol-3-phosphate dehydrogenase [NAD(+)] to synthesize sn-glycerol 3-phosphate. Second, the mitochondrial outer membrane enzyme glycerol-3-phosphate acyltransferase esterifies an acyl-group to the sn-1 position of sn-glycerol 3-phosphate to form 1-acyl-sn-glycerol 3-phosphate (lysophosphatidic acid or LPA). Third, the enzyme 1-acyl-sn-glycerol-3-phosphate acyltransferase converts LPA into phosphatidic acid (PA or 1,2-diacyl-sn-glycerol 3-phosphate) by esterifying an acyl-group to the sn-2 position of the glycerol backbone. PA is then transferred to the inner mitochondrial membrane to continue cardiolipin synthesis. Fourth, magnesium-dependent phosphatidate cytidylyltransferase catalyzes the conversion of PA into CDP-diacylglycerol. Fifth, CDP-diacylglycerol--glycerol-3-phosphate 3-phosphatidyltransferase synthesizes phosphatidylglycerophosphate (PGP). Sixth, phosphatidylglycerophosphatase and protein-tyrosine phosphatase dephosphorylates PGP to form phosphatidylglycerol (PG). Last, cardiolipin synthase catalyzes the synthesis of cardiolipin by transferring a phosphatidyl group from a second CDP-diacylglycerol to PG. It requires a divalent metal cation cofactor. Newly synthesized cardiolipins undergo remodeling, a process carried out by the enzyme tafazzin. A mutated tafazzin gene disrupts this post-synthetic remodeling and causes Barth syndrome (BTHS), an X-linked human disease (PMID: 16973164). BTHS patients seem to lack acyl specificity and consequently, many potential cardiolipin species can exist (PMID: 16226238).

References
PMID 16678169, PMID 21173190, PMID 22409430, PMID 18238778, PMID 16460752, PMID 24549054, PMID 7772607, PMID 14702039, PMID 17974005